One subsystem of AGORA2 Staphylococcus aureus M1510, a genome-scale metabolic model of Staphylococcus aureus M1510, version 2.01: 10 reactions and 4 genes.

1. DCMP Deaminase, EC 3.5.4.12
   dCMP + Water + proton ⇌ dUMP + Ammonium  (cytosol)
   Genes: WWS_RS11990

2. 5-Nucleotidase (dUMP), EC 3.1.3.5, 3.1.3.89
   dUMP + Water → Deoxyuridine + hydrogenphosphate  (cytosol)
   Genes: WWS_RS17790

3. 5-Nucleotidase (UMP), EC 3.1.3.5
   Water + UMP → hydrogenphosphate + Uridine  (cytosol)
   Genes: WWS_RS17790

4. Pyrimidine-Nucleoside Phosphorylase (Uracil), EC 2.4.2.2, 2.4.2.3
   hydrogenphosphate + Uridine ⇌ alpha-D-Ribose 1-phosphate + uracil  (cytosol)
   Genes: WWS_RS14855

5. pyrimidine nucleoside phosphorylase cytosine, EC 2.4.2.2
   cytosine + alpha-D-Ribose 1-phosphate ⇌ Cytidine + hydrogenphosphate  (cytosol)
   Genes: WWS_RS14855

6. Cytidine Deaminase, EC 3.5.4.5
   Cytidine + Water + proton → Ammonium + Uridine  (cytosol)
   Genes: WWS_RS11890

7. 5-Nucleotidase (dCMP), EC 3.1.3.5, 3.1.3.89
   dCMP + Water → Deoxycytidine + hydrogenphosphate  (cytosol)
   Genes: WWS_RS17790

8. Deoxycytidine Deaminase, EC 3.5.4.5
   Deoxycytidine + Water + proton → Deoxyuridine + Ammonium  (cytosol)
   Genes: WWS_RS11890

9. 5-Nucleotidase (CMP), EC 3.1.3.5, 3.1.3.91
   CMP + Water → Cytidine + hydrogenphosphate  (cytosol)
   Genes: WWS_RS17790

10. 5-Nucleotidase (dTMP), EC 3.1.3.35, 3.1.3.5, 3.1.3.89
   dTMP + Water → hydrogenphosphate + Thymidine  (cytosol)
   Genes: WWS_RS17790

Subsystem: Pyrimidine catabolism